Pathway: Carbon metabolism - Chlamydia trachomatis IU888
KEGG pathway ctra01200
Organism: Chlamydia trachomatis IU888 (Prokaryotes > Bacteria > Chlamydiota > Chlamydia)
The steps and any description are KEGG's general ones. This genome's genes are matched to them by orthology.
Class: Pathway map

Carbon metabolism is the most basic aspect of life. This map presents an overall view of central carbon metabolism, where the number of carbons is shown for each compound denoted by a circle, excluding a cofactor (CoA, CoM, THF, or THMPT) that is replaced by an asterisk. The map contains carbon utilization pathways of glycolysis (map00010), pentose phosphate pathway (map00030), and citrate cycle (map00020), and six known carbon fixation pathways (map00710 and map00720) as well as some pathways of methane metabolism (map00680). The six carbon fixation pathways are: (1) reductive pentose phosphate cycle (Calvin cycle) in plants and cyanobacteria that perform oxygenic photosynthesis, (2) reductive citrate cycle in photosynthetic green sulfur bacteria and some chemolithoautotrophs, (3) 3-hydroxypropionate bi-cycle in photosynthetic green nonsulfur bacteria, two variants of 4-hydroxybutyrate pathways in Crenarchaeota called (4) hydroxypropionate-hydroxybutyrate cycle and (5) dicarboxylate-hydroxybutyrate cycle, and (6) reductive acetyl-CoA pathway in methanogenic bacteria.

Pentose phosphate pathway (Pentose phosphate cycle) (module M00004, complete in this genome)
Step 1: beta-D-Glucose 6-phosphate => D-Glucono-1,5-lactone 6-phosphate. beta-D-Glucose 6-phosphate + NADP+ <=> D-Glucono-1,5-lactone 6-phosphate + NADPH + H+ (R02736, EC 1.1.1.363, 1.1.1.49). Catalysed by glucose-6-phosphate 1-dehydrogenase: zwf (BN442_1841). Alternatively: beta-D-Glucose 6-phosphate + NAD+ <=> D-Glucono-1,5-lactone 6-phosphate + NADH + H+ (R10907, EC 1.1.1.363). Catalysed by glucose-6-phosphate 1-dehydrogenase: zwf.
Step 2: D-Glucono-1,5-lactone 6-phosphate => 6-Phospho-D-gluconate. D-Glucono-1,5-lactone 6-phosphate + H2O <=> 6-Phospho-D-gluconate (R02035, EC 3.1.1.31). Catalysed by 6-phosphogluconolactonase: devB (BN442_1851).
Step 3: 6-Phospho-D-gluconate => D-Ribulose 5-phosphate. 6-Phospho-D-gluconate + NADP+ <=> D-Ribulose 5-phosphate + CO2 + NADPH + H+ (R01528, EC 1.1.1.44). Catalysed by 6-phosphogluconate dehydrogenase: gnd (BN442_0641). Alternatively: 6-Phospho-D-gluconate + NAD+ <=> D-Ribulose 5-phosphate + CO2 + NADH + H+ (R10221, EC 1.1.1.343). Catalysed by 6-phosphogluconate dehydrogenase: gnd.
Step 4: D-Ribulose 5-phosphate <=> D-Xylulose 5-phosphate (R01529, EC 5.1.3.1). Catalysed by ribulose-phosphate 3-epimerase: araD (BN442_1221).
Step 5: From the product of step 3: D-Ribulose 5-phosphate <=> D-Ribose 5-phosphate. D-Ribose 5-phosphate <=> D-Ribulose 5-phosphate (R01056, EC 5.3.1.6). Catalysed by ribose 5-phosphate isomerase A: rpiA (BN442_2121).
Step 6: D-Ribose 5-phosphate + D-Xylulose 5-phosphate <=> Sedoheptulose 7-phosphate + D-Glyceraldehyde 3-phosphate. Sedoheptulose 7-phosphate + D-Glyceraldehyde 3-phosphate <=> D-Ribose 5-phosphate + D-Xylulose 5-phosphate (R01641, EC 2.2.1.1). Catalysed by transketolase: tktB (BN442_7601).
Step 7: Sedoheptulose 7-phosphate + D-Glyceraldehyde 3-phosphate <=> D-Erythrose 4-phosphate + D-Fructose 6-phosphate (R08575, EC 2.2.1.2). Catalysed by transaldolase: tal (BN442_3131).
Step 8: D-Erythrose 4-phosphate + D-Xylulose 5-phosphate <=> D-Fructose 6-phosphate + D-Glyceraldehyde 3-phosphate. D-Fructose 6-phosphate + D-Glyceraldehyde 3-phosphate <=> D-Erythrose 4-phosphate + D-Xylulose 5-phosphate (R01067, EC 2.2.1.1). Catalysed by transketolase: tktB.
Step 9: D-Fructose 6-phosphate <=> alpha-D-Glucose 6-phosphate. alpha-D-Glucose 6-phosphate <=> D-Fructose 6-phosphate (R13199, EC 5.3.1.9). Catalysed by glucose-6-phosphate isomerase: pgi (BN442_3811).
Step 10: alpha-D-Glucose 6-phosphate <=> beta-D-Glucose 6-phosphate (R02739, EC 5.3.1.9). Catalysed by glucose-6-phosphate isomerase: pgi.

Glycolysis, core module involving three-carbon compounds (module M00002, complete in this genome)
Step 1: Glycerone phosphate <=> D-Glyceraldehyde 3-phosphate. D-Glyceraldehyde 3-phosphate <=> Glycerone phosphate (R01015, EC 5.3.1.1). Catalysed by triosephosphate isomerase (TIM): tpiS (BN442_3291).
Step 2: D-Glyceraldehyde 3-phosphate <=> 3-Phospho-D-glyceroyl phosphate. D-Glyceraldehyde 3-phosphate + Orthophosphate + NAD+ <=> 3-Phospho-D-glyceroyl phosphate + NADH + H+ (R01061, EC 1.2.1.12). Catalysed by glyceraldehyde 3-phosphate dehydrogenase (phosphorylating): gapA (BN442_5131).
Step 3: 3-Phospho-D-glyceroyl phosphate <=> 3-Phospho-D-glycerate. ATP + 3-Phospho-D-glycerate <=> ADP + 3-Phospho-D-glyceroyl phosphate (R01512, EC 2.7.2.3). Catalysed by phosphoglycerate kinase: pgk (BN442_7031).
Step 4: 3-Phospho-D-glycerate <=> 2-Phospho-D-glycerate. 2-Phospho-D-glycerate <=> 3-Phospho-D-glycerate (R01518, EC 5.4.2.11). Catalysed by 2,3-bisphosphoglycerate-dependent phosphoglycerate mutase: pgmA (BN442_7321).
Step 5: 2-Phospho-D-glycerate <=> Phosphoenolpyruvate. 2-Phospho-D-glycerate <=> Phosphoenolpyruvate + H2O (R00658, EC 4.2.1.11). Catalysed by enolase 1/2/3: eno (BN442_5951).
Step 6: Phosphoenolpyruvate => Pyruvate. ATP + Pyruvate <=> ADP + Phosphoenolpyruvate (R00200, EC 2.7.1.40). Catalysed by pyruvate kinase: pykF (BN442_3341).

Reductive pentose phosphate cycle (Calvin cycle) (module M00165, partly present)
Step 1: CO2 + D-Ribulose 1,5-bisphosphate => 3-Phospho-D-glycerate. Reaction R00024. No gene is listed for this step.
Step 2: 3-Phospho-D-glycerate <=> 3-Phospho-D-glyceroyl phosphate. Reaction R01512 (pgk), as in step 3 of module M00002.
Step 3: 3-Phospho-D-glyceroyl phosphate <=> D-Glyceraldehyde 3-phosphate. Reaction R01061 (gapA), as in step 2 of module M00002.
Step 4: D-Glyceraldehyde 3-phosphate <=> Glycerone phosphate. Reaction R01015 (tpiS), as in step 1 of module M00002.
Step 5: D-Glyceraldehyde 3-phosphate + Glycerone phosphate <=> D-Fructose 1,6-bisphosphate. D-Fructose 1,6-bisphosphate <=> Glycerone phosphate + D-Glyceraldehyde 3-phosphate (R01068, EC 4.1.2.13). Catalysed by fructose-bisphosphate aldolase, class I: dhnA (BN442_2141).
Step 6: D-Fructose 1,6-bisphosphate => D-Fructose 6-phosphate. Reaction R00762. No gene is listed for this step.
Step 7: D-Fructose 6-phosphate + D-Glyceraldehyde 3-phosphate <=> D-Erythrose 4-phosphate + D-Xylulose 5-phosphate. Reaction R01067 (tktB), as in step 8 of module M00004.
Step 8: D-Erythrose 4-phosphate + Glycerone phosphate => Sedoheptulose 1,7-bisphosphate. Sedoheptulose 1,7-bisphosphate <=> Glycerone phosphate + D-Erythrose 4-phosphate (R01829, EC 4.1.2.13). Catalysed by fructose-bisphosphate aldolase, class I: dhnA.
Step 9: From the product of step 7: D-Erythrose 4-phosphate + D-Fructose 6-phosphate <=> Sedoheptulose 7-phosphate + D-Glyceraldehyde 3-phosphate. Reaction R08575 (tal), as in step 7 of module M00004.
Step 10: From the product of step 8: Sedoheptulose 1,7-bisphosphate => Sedoheptulose 7-phosphate. Reaction R01845. No gene is listed for this step.
Step 11: Sedoheptulose 7-phosphate + D-Glyceraldehyde 3-phosphate <=> D-Ribose 5-phosphate + D-Xylulose 5-phosphate. Reaction R01641 (tktB), as in step 6 of module M00004.
Step 12: D-Ribose 5-phosphate <=> D-Ribulose 5-phosphate. Reaction R01056 (rpiA), as in step 5 of module M00004.
Step 13: From the product of step 11: D-Xylulose 5-phosphate <=> D-Ribulose 5-phosphate. Reaction R01529 (araD), as in step 4 of module M00004.
Step 14: D-Ribulose 5-phosphate => D-Ribulose 1,5-bisphosphate. Reaction R01523. No gene is listed for this step.

Further reactions
  Acetyl-CoA => Malonyl-CoA. ATP + Acetyl-CoA + HCO3- <=> ADP + Orthophosphate + Malonyl-CoA (R00742, EC 6.4.1.2). Catalysed by acetyl-CoA carboxylase, biotin carboxylase subunit: accC (BN442_1251); acetyl-CoA carboxylase carboxyl transferase subunit alpha: accA (BN442_2651); acetyl-CoA carboxylase carboxyl transferase subunit beta: accD (BN442_2931); acetyl-CoA carboxylase biotin carboxyl carrier protein: accB (BN442_1241).
  Fumarate <=> (S)-Malate. (S)-Malate <=> Fumarate + H2O (R01082, EC 4.2.1.2). Catalysed by fumarate hydratase, class II: fumC (BN442_8691).
  Oxaloacetate <=> (S)-Malate. (S)-Malate + NAD+ <=> Oxaloacetate + NADH + H+ (R00342, EC 1.1.1.37). Catalysed by malate dehydrogenase: mdhC (BN442_3791).
  Succinate <=> Succinyl-CoA. ATP + Succinate + CoA <=> ADP + Orthophosphate + Succinyl-CoA (R00405, EC 6.2.1.5). Catalysed by succinyl-CoA synthetase alpha subunit: sucD (BN442_8351); succinyl-CoA synthetase beta subunit: sucC (BN442_8341).
  D-Fructose 6-phosphate => D-Fructose 1,6-bisphosphate. ATP + D-Fructose 6-phosphate <=> ADP + D-Fructose 1,6-bisphosphate (R00756, EC 2.7.1.11). Catalysed by 6-phosphofructokinase 1: pfkA (BN442_2041).
  Glycine => L-Serine. 5,10-Methylenetetrahydrofolate + Glycine + H2O <=> Tetrahydrofolate + L-Serine (R00945, EC 2.1.2.1). Catalysed by glycine hydroxymethyltransferase: glyA (BN442_4381).
  Glycine => Ammonia. Glycine + Tetrahydrofolate + NAD+ <=> 5,10-Methylenetetrahydrofolate + Ammonia + CO2 + NADH + H+ (R01221, EC 1.4.1.27). Catalysed by dihydrolipoyl dehydrogenase: lpdA (BN442_5651); glycine cleavage system H protein: gcsH (BN442_2821).
  10-Formyltetrahydrofolate => 5,10-Methenyltetrahydrofolate. 5,10-Methenyltetrahydrofolate + H2O <=> 10-Formyltetrahydrofolate + H+ (R01655, EC 3.5.4.9). Catalysed by methylenetetrahydrofolate dehydrogenase (NADP+) / methenyltetrahydrofolate cyclohydrolase: folD (BN442_0791).
  5,10-Methenyltetrahydrofolate => 5,10-Methylenetetrahydrofolate. 5,10-Methylenetetrahydrofolate + NADP+ <=> 5,10-Methenyltetrahydrofolate + NADPH (R01220, EC 1.5.1.5). Catalysed by methylenetetrahydrofolate dehydrogenase (NADP+) / methenyltetrahydrofolate cyclohydrolase: folD.
  Dihydrolipoylprotein => Lipoylprotein. Dihydrolipoylprotein + NAD+ <=> Lipoylprotein + NADH + H+ (R03815, EC 1.8.1.4). Catalysed by dihydrolipoyl dehydrogenase: lpdA.
  Pyruvate => Acetyl-CoA. Pyruvate + CoA + NAD+ <=> Acetyl-CoA + CO2 + NADH + H+ (R00209, EC 1.2.1.104). Catalysed by pyruvate dehydrogenase E1 component subunit alpha: pdhA (BN442_2451); pyruvate dehydrogenase E1 component subunit beta: pdhB (BN442_2461); dihydrolipoyl dehydrogenase: lpdA; pyruvate dehydrogenase E2 component (dihydrolipoyllysine-residue acetyltransferase): pdhC (BN442_2471).
  2-Oxoglutarate => Succinyl-CoA. 2-Oxoglutarate + CoA + NAD+ <=> Succinyl-CoA + CO2 + NADH + H+ (R08549, EC 1.2.1.105). Catalysed by 2-oxoglutarate dehydrogenase E1 component: sucA (BN442_0551); dihydrolipoyl dehydrogenase: lpdA; 2-oxoglutarate dehydrogenase E2 component (dihydrolipoamide succinyltransferase): sucB (BN442_0561), sucB_1 (BN442_4041).
  alpha-D-Glucose 6-phosphate <=> beta-D-Fructose 6-phosphate (R02740, EC 5.3.1.9). Catalysed by glucose-6-phosphate isomerase: pgi.

Modules complete in this genome
  Glycolysis, core module involving three-carbon compounds (M00002)
  Pentose phosphate pathway (Pentose phosphate cycle) (M00004)
  Pentose phosphate pathway, oxidative phase, glucose-6P => ribulose-5P (M00006)
  Pentose phosphate pathway, non-oxidative phase, fructose-6P => ribose-5P (M00007)
  Pyruvate oxidation, pyruvate => acetyl-CoA (M00307)
